iECO26_1355 (pascalaldo/bigg_models_data): Transport, Outer Membrane Porin (part 1 of 2)
Organism: an organism or community that the file does not name
290 reactions and 9 genes.
The model file names no subsystems; reactions are grouped by the subsystem or pathway that their identifiers have in BiGG, VMH, KEGG or MetaCyc, so a group may be only a fragment of its pathway.

- (R)-Propane-1,2-diol [extracellular space] ⇌ (R)-Propane-1,2-diol [periplasm]. (R)-Propane-1,2-diol transport via diffusion (extracellular to periplasm), encoded by ECO26_0297 or ECO26_1056 or ECO26_1980 or ECO26_3142.
- (S)-Propane-1,2-diol [extracellular space] ⇌ (S)-Propane-1,2-diol [periplasm]. (S)-Propane-1,2-diol transport via diffusion (extracellular to periplasm), encoded by ECO26_0297 or ECO26_1056 or ECO26_1980 or ECO26_3142.
- 2',3'-Cyclic AMP [extracellular space] ⇌ 2',3'-Cyclic AMP [periplasm]. 23cAMP transport via diffusion (extracellular to periplasm), encoded by ECO26_0297 or ECO26_1056 or ECO26_1980 or ECO26_3142.
- 2',3'-Cyclic CMP [extracellular space] ⇌ 2',3'-Cyclic CMP [periplasm]. 23cCMP transport via diffusion (extracellular to periplasm), encoded by ECO26_0297 or ECO26_1056 or ECO26_1980 or ECO26_3142.
- 2',3'-Cyclic GMP [extracellular space] ⇌ 2',3'-Cyclic GMP [periplasm]. 23cGMP transport via diffusion (extracellular to periplasm), encoded by ECO26_0297 or ECO26_1056 or ECO26_1980 or ECO26_3142.
- 2',3'-Cyclic UMP [extracellular space] ⇌ 2',3'-Cyclic UMP [periplasm]. 23cUMP transport via diffusion (extracellular to periplasm), encoded by ECO26_0297 or ECO26_1056 or ECO26_1980 or ECO26_3142.
- 2,3-diaminopropionate [extracellular space] ⇌ 2,3-diaminopropionate [periplasm]. 2,3-diaminopropionate transport via diffusion, encoded by ECO26_0297 or ECO26_1056 or ECO26_1980 or ECO26_3142.
- meso-2,6-Diaminoheptanedioate [extracellular space] ⇌ meso-2,6-Diaminoheptanedioate [periplasm]. meso-2,6-Diaminoheptanedioate transport via diffusion (extracellular to periplasm), encoded by ECO26_0297 or ECO26_1056 or ECO26_1980 or ECO26_3142.
- 3,4-Dihydroxyphenylacetaldehyde [extracellular space] ⇌ 3,4-Dihydroxyphenylacetaldehyde [periplasm]. dihydroxyphenylacetaldehyde transport via diffusion (extracellular to periplasm), encoded by ECO26_0297 or ECO26_1056 or ECO26_1980 or ECO26_3142.
- 3'-AMP [extracellular space] ⇌ 3'-AMP [periplasm]. 3AMP transport via diffusion (extracellular to periplasm), encoded by ECO26_0297 or ECO26_1056 or ECO26_1980 or ECO26_3142.
- 3'-cmp [extracellular space] ⇌ 3'-cmp [periplasm]. 3CMP transport via diffusion (extracellular to periplasm), encoded by ECO26_0297 or ECO26_1056 or ECO26_1980 or ECO26_3142.
- 3'-GMP [extracellular space] ⇌ 3'-GMP [periplasm]. 3GMP transport via diffusion (extracellular to periplasm), encoded by ECO26_1056 or ECO26_1980 or ECO26_3142 or ECO26_0297.
- 3-Hydroxypropanoate [extracellular space] ⇌ 3-Hydroxypropanoate [periplasm]. 3-hydroxypropionate transport via diffusion (extracellular to periplasm), encoded by ECO26_1980 or ECO26_1056 or ECO26_3142 or ECO26_0297.
- L-alanine-D-glutamate-meso-2,6-diaminoheptanedioate [extracellular space] ⇌ L-alanine-D-glutamate-meso-2,6-diaminoheptanedioate [periplasm]. LalaDgluMdap (tripeptide) transport via diffusion (extracellular to periplasm), encoded by ECO26_0297 or ECO26_1056 or ECO26_1980 or ECO26_3142.
- 3'-UMP [extracellular space] ⇌ 3'-UMP [periplasm]. 3UMP transport via diffusion (extracellular to periplasm), encoded by ECO26_0297 or ECO26_1056 or ECO26_1980 or ECO26_3142.
- 4-Hydroxyphenylacetaldehyde [extracellular space] ⇌ 4-Hydroxyphenylacetaldehyde [periplasm]. 4-hydroxyphenylacetaldehyde transport via diffusion (extracellular to periplasm), encoded by ECO26_0297 or ECO26_1056 or ECO26_1980 or ECO26_3142.
- L-alanine-D-glutamate-meso-2,6-diaminoheptanedioate-D-alanine [extracellular space] ⇌ L-alanine-D-glutamate-meso-2,6-diaminoheptanedioate-D-alanine [periplasm]. LalaDgluMdapDala (pentapeptide) transport via diffusion (extracellular to periplasm), encoded by ECO26_0297 or ECO26_1056 or ECO26_1980 or ECO26_3142.
- 5-Dehydro-D-gluconate [extracellular space] ⇌ 5-Dehydro-D-gluconate [periplasm]. 5-Dehydro-D-gluconate transport via diffusion (extracellular to periplasm), encoded by ECO26_0297 or ECO26_1056 or ECO26_3142 or ECO26_1980.
- 5-Methylthio-D-ribose [extracellular space] ⇌ 5-Methylthio-D-ribose [periplasm]. 5-Methylthio-D-ribose transport via proton diffusion (extracellular to periplasm), encoded by ECO26_1980 or ECO26_1056 or ECO26_3142 or ECO26_0297.
- 4-Aminobutanoate [extracellular space] ⇌ 4-Aminobutanoate [periplasm]. 4-aminobutyrate transport via diffusion (extracellular to periplasm), encoded by ECO26_0297 or ECO26_1056 or ECO26_1980 or ECO26_3142.
- Acetoacetate [extracellular space] ⇌ Acetoacetate [periplasm]. acetoacetate transport via diffusion (extracellular to periplasm), encoded by ECO26_0297 or ECO26_1056 or ECO26_1980 or ECO26_3142.
- Acetaldehyde [extracellular space] ⇌ Acetaldehyde [periplasm]. acetaldehyde transport via diffusion (extracellular to periplasm), encoded by ECO26_0297 or ECO26_1056 or ECO26_1980 or ECO26_3142.
- N-Acetyl-D-galactosamine 1-phosphate [extracellular space] ⇌ N-Acetyl-D-galactosamine 1-phosphate [periplasm]. N-acetyl-D-galactosamine 1-phosphate transport via diffusion (extracellular to periplasm), encoded by ECO26_0297 or ECO26_1056 or ECO26_1980 or ECO26_3142.
- N-Acetyl-D-galactosamine [extracellular space] ⇌ N-Acetyl-D-galactosamine [periplasm]. N-acetyl-D-galactosamine transport via diffusion (extracellular to periplasm), encoded by ECO26_0297 or ECO26_1056 or ECO26_1980 or ECO26_3142.
- N-Acetyl-D-glucosamine 1-phosphate [extracellular space] ⇌ N-Acetyl-D-glucosamine 1-phosphate [periplasm]. N-acetyl-D-glucosamine 1-phosphate transport via diffusion (extracellular to periplasm), encoded by ECO26_0297 or ECO26_1056 or ECO26_1980 or ECO26_3142.
- N-Acetyl-D-glucosamine [extracellular space] ⇌ N-Acetyl-D-glucosamine [periplasm]. N-Acetyl-D-glucosamine transport via diffusion (extracellular to periplasm), encoded by ECO26_0297 or ECO26_1056 or ECO26_1980 or ECO26_3142.
- N-Acetyl-D-mannosamine [extracellular space] ⇌ N-Acetyl-D-mannosamine [periplasm]. N-acetyl-D-mannosamine transport via diffusion (extracellular to periplasm), encoded by ECO26_0297 or ECO26_1056 or ECO26_1980 or ECO26_3142.
- N-Acetylmuramate [extracellular space] → N-Acetylmuramate [periplasm]. N-acetylmuramate transport via diffusion (extracellular to periplasm), encoded by ECO26_0297 or ECO26_1056 or ECO26_1980 or ECO26_3142.
- O-Acetyl-L-serine [extracellular space] ⇌ O-Acetyl-L-serine [periplasm]. O-Acetyl-L-serine transport via diffusion (extracellular to periplasm), encoded by ECO26_1980 or ECO26_3142 or ECO26_0297 or ECO26_1056.
- Acetate [extracellular space] ⇌ Acetate [periplasm]. Acetate transport via diffusion (extracellular to periplasm), encoded by ECO26_0297 or ECO26_1056 or ECO26_1980 or ECO26_3142.
- Adenine [extracellular space] ⇌ Adenine [periplasm]. adenine transport via diffusion (extracellular to periplasm), encoded by ECO26_0297 or ECO26_1056 or ECO26_1980 or ECO26_3142.
- Agmatine [extracellular space] ⇌ Agmatine [periplasm]. agmatine transport via diffusion (extracellular to periplasm), encoded by ECO26_0297 or ECO26_1056 or ECO26_1980 or ECO26_3142.
- 2-Oxoglutarate [extracellular space] ⇌ 2-Oxoglutarate [periplasm]. alpha-ketoglutarate transport via diffusion (extracellular to periplasm), encoded by ECO26_0297 or ECO26_1056 or ECO26_1980 or ECO26_3142.
- D-Alanyl-D-alanine [extracellular space] ⇌ D-Alanyl-D-alanine [periplasm]. D-alanyl-D-alanine (DalaDala) transport via diffusion (extracellular to periplasm), encoded by ECO26_0297 or ECO26_1056 or ECO26_1980 or ECO26_3142.
- L-Alanine [extracellular space] ⇌ L-Alanine [periplasm]. L-alanine transport via diffusion (extracellular to periplasm), encoded by ECO26_0297 or ECO26_1056 or ECO26_1980 or ECO26_3142.
- Allantoin [extracellular space] ⇌ Allantoin [periplasm]. allantoin transport via diffusion (extracellular to periplasm), encoded by ECO26_0297 or ECO26_1056 or ECO26_1980 or ECO26_3142.
- D-Allose [extracellular space] ⇌ D-Allose [periplasm]. Allose transport via diffusion (extracellular to periplasm), encoded by ECO26_0297 or ECO26_1056 or ECO26_1980 or ECO26_3142.
- AMP [extracellular space] ⇌ AMP [periplasm]. AMP transport via diffusion (extracellular to periplasm), encoded by ECO26_3142 or ECO26_1056 or ECO26_1980 or ECO26_0297.
- N-Acetyl-D-glucosamine(anhydrous)N-Acetylmuramic acid [extracellular space] ⇌ N-Acetyl-D-glucosamine(anhydrous)N-Acetylmuramic acid [periplasm]. GlcNAc-anhMurNAc transport via diffusion (extracellular to periplasm), encoded by ECO26_0297 or ECO26_1056 or ECO26_1980 or ECO26_3142.
- Arbutin [extracellular space] → Arbutin [periplasm]. arbutin transport via diffusion (extracellular to periplasm), encoded by ECO26_3142 or ECO26_1980 or ECO26_0297 or ECO26_1056.
- L-Arabinose [extracellular space] ⇌ L-Arabinose [periplasm]. L-arabinose transport via diffusion (extracellular to periplasm), encoded by ECO26_0297 or ECO26_1056 or ECO26_1980 or ECO26_3142.
- L-Arginine [extracellular space] ⇌ L-Arginine [periplasm]. L-arginine transport via diffusion (extracellular to periplasm), encoded by ECO26_0297 or ECO26_1056 or ECO26_1980 or ECO26_3142.
- L-Ascorbate [extracellular space] ⇌ L-Ascorbate [periplasm]. L-ascorbate transport via diffusion (extracellular to periplasm), encoded by ECO26_0297 or ECO26_1056 or ECO26_1980 or ECO26_3142.
- L-Asparagine [extracellular space] ⇌ L-Asparagine [periplasm]. L-asparagine transport via diffusion (extracellular to periplasm), encoded by ECO26_0297 or ECO26_1056 or ECO26_1980 or ECO26_3142.
- arsenite [extracellular space] ⇌ arsenite [periplasm]. arsenite transport via diffusion (extracellular to periplasm), encoded by ECO26_0297 or ECO26_1056 or ECO26_1980 or ECO26_3142.
- L-Aspartate [extracellular space] ⇌ L-Aspartate [periplasm]. L-aspartate transport via diffusion (extracellular to periplasm), encoded by ECO26_0297 or ECO26_1056 or ECO26_1980 or ECO26_3142.
- beta-Alanine [extracellular space] ⇌ beta-Alanine [periplasm]. beta-alanine transport via diffusion (extracellular to periplasm), encoded by ECO26_0297 or ECO26_1056 or ECO26_1980 or ECO26_3142.
- Biotin [extracellular space] ⇌ Biotin [periplasm]. Biotin transport via diffusion (extracellular to periplasm), encoded by ECO26_3142 or ECO26_1980 or ECO26_0297 or ECO26_1056.
- butanesulfonate [extracellular space] ⇌ butanesulfonate [periplasm]. butanesulfonate transport via diffusion (extracellular to periplasm), encoded by ECO26_0297 or ECO26_1056 or ECO26_1980 or ECO26_3142.
- Butyrate (n-C4:0) [extracellular space] ⇌ Butyrate (n-C4:0) [periplasm]. Butyrate transport via diffusion (extracellular to periplasm), encoded by ECO26_0297 or ECO26_1056 or ECO26_1980 or ECO26_3142.
- Calcium [extracellular space] ⇌ Calcium [periplasm]. calcium (Ca+2) transport via diffusion (extracellular to periplasm) (EC 3.6.3.8), encoded by ECO26_0297 or ECO26_1056 or ECO26_1980 or ECO26_3142.
- Cadmium [extracellular space] ⇌ Cadmium [periplasm]. cadmium (Cd+2) transport via diffusion (extracellular to periplasm), encoded by ECO26_0297 or ECO26_1056 or ECO26_1980 or ECO26_3142.
- Cys-Gly [extracellular space] ⇌ Cys-Gly [periplasm]. L-Cysteinylglycine transport via diffusion (extracellular to periplasm), encoded by ECO26_0297 or ECO26_1056 or ECO26_1980 or ECO26_3142.
- Choline [extracellular space] ⇌ Choline [periplasm]. choline transport via diffusion (extracellular to periplasm), encoded by ECO26_0297 or ECO26_1056 or ECO26_1980 or ECO26_3142.
- N,N'-diacetylchitobiose [extracellular space] ⇌ N,N'-diacetylchitobiose [periplasm]. chitobiose transport via diffusion (extracellular to periplasm), encoded by ECO26_3142 or ECO26_1056 or ECO26_1980 or ECO26_0297.
- Citrate [extracellular space] ⇌ Citrate [periplasm]. citrate transport via diffusion (extracellular to periplasm), encoded by ECO26_0297 or ECO26_1056 or ECO26_1980 or ECO26_3142.
- Chloride [extracellular space] ⇌ Chloride [periplasm]. chloride (Cl-1) transport via diffusion (extracellular to periplasm), encoded by ECO26_0297 or ECO26_1056 or ECO26_1980 or ECO26_3142.
- CMP [extracellular space] ⇌ CMP [periplasm]. CMP transport via diffusion (extracellular to periplasm), encoded by ECO26_0297 or ECO26_1056 or ECO26_1980 or ECO26_3142.
- Chloramphenicol [extracellular space] ⇌ Chloramphenicol [periplasm]. Chloramphenicol transport via diffusion (extracellular to periplasm), encoded by ECO26_1980 or ECO26_3142 or ECO26_1056 or ECO26_0297.
- CO2 [extracellular space] ⇌ CO2 [periplasm]. CO2 transport via diffusion (extracellular to periplasm), encoded by ECO26_0297 or ECO26_1056 or ECO26_1980 or ECO26_3142.
- Co2+ [extracellular space] ⇌ Co2+ [periplasm]. cobalt (Co+2) transport via diffusion (extracellular to periplasm), encoded by ECO26_0297 or ECO26_1056 or ECO26_1980 or ECO26_3142.
- D-Carnitine [extracellular space] ⇌ D-Carnitine [periplasm]. D-carnitine transport via diffusion (extracellular to periplasm), encoded by ECO26_1980 or ECO26_3142 or ECO26_1056 or ECO26_0297.
- L-Carnitine [extracellular space] ⇌ L-Carnitine [periplasm]. L-carnitine transport via diffusion (extracellular to periplasm), encoded by ECO26_0297 or ECO26_1056 or ECO26_1980 or ECO26_3142.
- Cytosine [extracellular space] ⇌ Cytosine [periplasm]. cytosine transport via diffusion (extracellular to periplasm), encoded by ECO26_0297 or ECO26_1056 or ECO26_1980 or ECO26_3142.
- Cu2+ [extracellular space] ⇌ Cu2+ [periplasm]. copper (Cu+2) transport via diffusion (extracellular to periplasm), encoded by ECO26_3142 or ECO26_0297 or ECO26_1056 or ECO26_1980.
- Cu+ [extracellular space] ⇌ Cu+ [periplasm]. copper (Cu+1) transport via diffusion (extracellular to periplasm), encoded by ECO26_0297 or ECO26_1056 or ECO26_1980 or ECO26_3142.
- Hydrogen cyanide [extracellular space] ⇌ Hydrogen cyanide [periplasm]. Cyanide transport via diffusion (extracellular to periplasm), encoded by ECO26_0297 or ECO26_1056 or ECO26_1980 or ECO26_3142.
- Cyanate [extracellular space] ⇌ Cyanate [periplasm]. Cyanate transport via diffusion (extracellular to periplasm), encoded by ECO26_0297 or ECO26_1056 or ECO26_1980 or ECO26_3142.
- D-Cysteine [extracellular space] ⇌ D-Cysteine [periplasm]. D-cysteine transport via diffusion (extracellular to periplasm), encoded by ECO26_0297 or ECO26_1056 or ECO26_1980 or ECO26_3142.
- L-Cysteine [extracellular space] ⇌ L-Cysteine [periplasm]. L-cysteine transport via diffusion (extracellular to periplasm), encoded by ECO26_0297 or ECO26_1056 or ECO26_1980 or ECO26_3142.
- Cytidine [extracellular space] ⇌ Cytidine [periplasm]. cytidine transport via diffusion (extracellular to periplasm), encoded by ECO26_0297 or ECO26_1056 or ECO26_1980 or ECO26_3142.
- D-Alanine [extracellular space] ⇌ D-Alanine [periplasm]. D-Alanine transport via diffusion (extracellular to periplasm), encoded by ECO26_0297 or ECO26_1056 or ECO26_1980 or ECO26_3142.
- dAMP [extracellular space] ⇌ dAMP [periplasm]. dAMP transport via diffusion (extracellular to periplasm), encoded by ECO26_0297 or ECO26_1056 or ECO26_1980 or ECO26_3142.
- 1,5-Diaminopentane [extracellular space] ⇌ 1,5-Diaminopentane [periplasm]. 1,5-Diaminopentane transport via diffusion (extracellular to periplasm), encoded by ECO26_0297 or ECO26_1056 or ECO26_1980 or ECO26_3142.
- Decanoate (n-C10:0) [extracellular space] ⇌ Decanoate (n-C10:0) [periplasm]. Decanoate transport via diffusion (extracellular to periplasm), encoded by ECO26_0297 or ECO26_1056 or ECO26_1980 or ECO26_3142.
- dCMP [extracellular space] ⇌ dCMP [periplasm]. dCMP transport via diffusion (extracellular to periplasm), encoded by ECO26_0297 or ECO26_1056 or ECO26_1980 or ECO26_3142.
- 2-Dehydro-3-deoxy-D-gluconate [extracellular space] ⇌ 2-Dehydro-3-deoxy-D-gluconate [periplasm]. 2-dehydro-3-deoxy-D-gluconate transport via diffusion (extracellular to periplasm), encoded by ECO26_1056 or ECO26_1980 or ECO26_3142 or ECO26_0297.
- dGMP [extracellular space] ⇌ dGMP [periplasm]. dGMP transport via diffusion (extracellular to periplasm), encoded by ECO26_0297 or ECO26_1056 or ECO26_1980 or ECO26_3142.
- Deoxyguanosine [extracellular space] ⇌ Deoxyguanosine [periplasm]. deoxyguanosine transport via diffusion (extracellular to periplasm), encoded by ECO26_0297 or ECO26_1056 or ECO26_1980 or ECO26_3142.
- Dihydroxyacetone [extracellular space] ⇌ Dihydroxyacetone [periplasm]. Dihydroxyacetone transport via diffusion (extracellular to periplasm), encoded by ECO26_0297 or ECO26_1056 or ECO26_1980 or ECO26_3142.
- dIMP [extracellular space] ⇌ dIMP [periplasm]. dIMP transport via diffusion (extracellular to periplasm), encoded by ECO26_0297 or ECO26_1056 or ECO26_1980 or ECO26_3142.
- Deoxyinosine [extracellular space] ⇌ Deoxyinosine [periplasm]. deoxyinosine transport via diffusion (extracellular to periplasm), encoded by ECO26_0297 or ECO26_1056 or ECO26_1980 or ECO26_3142.
- Dimethyl sulfoxide [extracellular space] ⇌ Dimethyl sulfoxide [periplasm]. Dimethyl sulfoxide transport via diffusion (extracellular to periplasm), encoded by ECO26_0297 or ECO26_1056 or ECO26_1980 or ECO26_3142.
- Dimethyl sulfide [extracellular space] ⇌ Dimethyl sulfide [periplasm]. Dimethyl sulfide transport via diffusion (extracellular to periplasm), encoded by ECO26_0297 or ECO26_1056 or ECO26_1980 or ECO26_3142.
- Dopamine [extracellular space] ⇌ Dopamine [periplasm]. dopamine transport via diffusion (extracellular to periplasm), encoded by ECO26_0297 or ECO26_1056 or ECO26_1980 or ECO26_3142.
- doxorubicin [extracellular space] ⇌ doxorubicin [periplasm]. Doxorubicin transport via diffusion (extracellular to periplasm), encoded by ECO26_1980 or ECO26_3142 or ECO26_1056 or ECO26_0297.
- D-Serine [extracellular space] ⇌ D-Serine [periplasm]. D-serine transport via diffusion (extracellular to periplasm), encoded by ECO26_0297 or ECO26_1056 or ECO26_1980 or ECO26_3142.
- dTMP [extracellular space] ⇌ dTMP [periplasm]. dTMP transport via diffusion (extracellular to periplasm), encoded by ECO26_0297 or ECO26_1056 or ECO26_1980 or ECO26_3142.
- dUMP [extracellular space] ⇌ dUMP [periplasm]. dUMP transport via diffusion (extracellular to periplasm), encoded by ECO26_0297 or ECO26_1056 or ECO26_1980 or ECO26_3142.
- Ethanolamine [extracellular space] ⇌ Ethanolamine [periplasm]. ethanolamine transport via diffusion (extracellular), encoded by ECO26_0297 or ECO26_1056 or ECO26_1980 or ECO26_3142.
- ethanesulfonate [extracellular space] ⇌ ethanesulfonate [periplasm]. ethanesulfonate transport via diffusion (extracellular to periplasm), encoded by ECO26_0297 or ECO26_1056 or ECO26_1980 or ECO26_3142.
- Ethanol [extracellular space] ⇌ Ethanol [periplasm]. ethanol transport via diffusion (extracellular to periplasm), encoded by ECO26_0297 or ECO26_1056 or ECO26_1980 or ECO26_3142.
- D-Fructose 6-phosphate [extracellular space] ⇌ D-Fructose 6-phosphate [periplasm]. fructose 6-phosphate transport via diffusion (extracellular to periplasm), encoded by ECO26_0297 or ECO26_1056 or ECO26_1980 or ECO26_3142.
- Formaldehyde [extracellular space] ⇌ Formaldehyde [periplasm]. formaldehyde transport via diffusion (extracellular to periplasm), encoded by ECO26_0297 or ECO26_1056 or ECO26_1980 or ECO26_3142.
- Fe2+ [extracellular space] ⇌ Fe2+ [periplasm]. iron (II) transport via diffusion (extracellular to periplasm), encoded by ECO26_0297 or ECO26_1056 or ECO26_1980 or ECO26_3142.
- Fe3+ [extracellular space] ⇌ Fe3+ [periplasm]. iron (III) transport via diffusion (extracellular to periplasm), encoded by ECO26_0297 or ECO26_1056 or ECO26_1980 or ECO26_3142.
- Formate [extracellular space] ⇌ Formate [periplasm]. formate transport via diffusion (extracellular to periplasm), encoded by ECO26_0297 or ECO26_1056 or ECO26_1980 or ECO26_3142.
- fructoselysine [extracellular space] ⇌ fructoselysine [periplasm]. fructoselysine transporter via diffusion (extracellular), encoded by ECO26_0297 or ECO26_1056 or ECO26_1980 or ECO26_3142.
- D-Fructuronate [extracellular space] ⇌ D-Fructuronate [periplasm]. D-fructuronate transport via diffusion (extracellular), encoded by ECO26_0297 or ECO26_1056 or ECO26_1980 or ECO26_3142.
- D-Fructose [extracellular space] ⇌ D-Fructose [periplasm]. D-fructose transport via diffusion (extracellular to periplasm), encoded by ECO26_0297 or ECO26_1056 or ECO26_1980 or ECO26_3142.
- L-Fucose [extracellular space] ⇌ L-Fucose [periplasm]. L-fucose transport via diffusion (extracellular to periplasm), encoded by ECO26_0297 or ECO26_1056 or ECO26_1980 or ECO26_3142.
- Fumarate [extracellular space] ⇌ Fumarate [periplasm]. Fumarate transport via diffusion (extracellular to periplasm), encoded by ECO26_0297 or ECO26_1056 or ECO26_1980 or ECO26_3142.
- fusidic acid [extracellular space] ⇌ fusidic acid [periplasm]. Fusidic acid transport via diffusion (extracellular to periplasm), encoded by ECO26_1980 or ECO26_3142 or ECO26_1056 or ECO26_0297.
- D-Glucose 1-phosphate [extracellular space] ⇌ D-Glucose 1-phosphate [periplasm]. D-glucose 1-phosphate transport via diffusion, encoded by ECO26_0297 or ECO26_1056 or ECO26_1980 or ECO26_3142.
- sn-Glycero-3-phosphocholine [extracellular space] ⇌ sn-Glycero-3-phosphocholine [periplasm]. glycero-3-phosphocholine transport via diffusion (extracellular to periplasm), encoded by ECO26_0297 or ECO26_1056 or ECO26_1980 or ECO26_3142.
- sn-Glycero-3-phosphoethanolamine [extracellular space] ⇌ sn-Glycero-3-phosphoethanolamine [periplasm]. glycero-3-phosphoethanolamine transport via diffusion (extracellular to periplasm), encoded by ECO26_1056 or ECO26_1980 or ECO26_3142 or ECO26_0297.
- Glycerophosphoglycerol [extracellular space] ⇌ Glycerophosphoglycerol [periplasm]. glycerophoglycerol transport via diffusion (extracellular to periplasm), encoded by ECO26_0297 or ECO26_1056 or ECO26_1980 or ECO26_3142.
- sn-Glycero-3-phospho-1-inositol [extracellular space] ⇌ sn-Glycero-3-phospho-1-inositol [periplasm]. glycero-3-phospho-1-inositol transport via diffusion (extracellular to periplasm), encoded by ECO26_0297 or ECO26_1056 or ECO26_1980 or ECO26_3142.
- Glycerophosphoserine [extracellular space] ⇌ Glycerophosphoserine [periplasm]. glycerophosphserine transport via diffusion (extracellular to periplasm), encoded by ECO26_0297 or ECO26_1056 or ECO26_1980 or ECO26_3142.
- D-Glucose 6-phosphate [extracellular space] ⇌ D-Glucose 6-phosphate [periplasm]. glucose 6-phosphate transport via diffusion (extracellular to periplasm), encoded by ECO26_0297 or ECO26_1056 or ECO26_1980 or ECO26_3142.
- alpha-D-Galactose 1-phosphate [extracellular space] ⇌ alpha-D-Galactose 1-phosphate [periplasm]. D-galactose 1-phosphate transport via diffusion (extracellular to periplasm), encoded by ECO26_0297 or ECO26_1056 or ECO26_1980 or ECO26_3142.
- beta D-Galactose [extracellular space] ⇌ beta D-Galactose [periplasm]. beta D-galactose transport via diffusion (extracellular to periplasm), encoded by ECO26_0297 or ECO26_1056 or ECO26_1980 or ECO26_3142.
- L-Galactonate [extracellular space] ⇌ L-Galactonate [periplasm]. L-galactonate transport via diffusion (extracellular to periplasm), encoded by ECO26_3142 or ECO26_1980 or ECO26_1056 or ECO26_0297.
- D-Galactonate [extracellular space] ⇌ D-Galactonate [periplasm]. D-galactonate transport via diffusion (extracellular to periplasm), encoded by ECO26_0297 or ECO26_1056 or ECO26_1980 or ECO26_3142.
- D-Galactarate [extracellular space] ⇌ D-Galactarate [periplasm]. D-galactarte transport via diffusion (extracellular to periplasm), encoded by ECO26_0297 or ECO26_1056 or ECO26_1980 or ECO26_3142.
- Galactitol [extracellular space] ⇌ Galactitol [periplasm]. Galactitol transport via diffusion (extracellular to periplasm), encoded by ECO26_0297 or ECO26_1056 or ECO26_1980 or ECO26_3142.
- D-Galacturonate [extracellular space] ⇌ D-Galacturonate [periplasm]. D-galacturonate transport via diffusion (extracellular to periplasm), encoded by ECO26_0297 or ECO26_1056 or ECO26_1980 or ECO26_3142.
- D-Galactose [extracellular space] ⇌ D-Galactose [periplasm]. D-galactose transport via diffusion (extracellular to periplasm), encoded by ECO26_0297 or ECO26_1056 or ECO26_1980 or ECO26_3142.
- D-Glucosamine 6-phosphate [extracellular space] ⇌ D-Glucosamine 6-phosphate [periplasm]. D-glucosamine 6-phosphate transport via diffusion (extracellular to periplasm), encoded by ECO26_0297 or ECO26_1056 or ECO26_1980 or ECO26_3142.
- D-Glucosamine [extracellular space] ⇌ D-Glucosamine [periplasm]. D-glucosamine transport via diffusion (extracellular to periplasm), encoded by ECO26_0297 or ECO26_1056 or ECO26_1980 or ECO26_3142.
- gamma-butyrobetaine [extracellular space] ⇌ gamma-butyrobetaine [periplasm]. gamma-butyrobetaine transport via diffusion (extracellular to periplasm), encoded by ECO26_0297 or ECO26_1056 or ECO26_1980 or ECO26_3142.
- GDP [extracellular space] ⇌ GDP [periplasm]. GDP transport via diffusion (extracellular to periplasm), encoded by ECO26_1980 or ECO26_3142 or ECO26_1056 or ECO26_0297.
- D-Gluconate [extracellular space] ⇌ D-Gluconate [periplasm]. D-gluconate transport via diffusion (extracellular to periplasm), encoded by ECO26_0297 or ECO26_1056 or ECO26_1980 or ECO26_3142.
- D-Glucarate [extracellular space] ⇌ D-Glucarate [periplasm]. D-glucarate transport via diffusion (extracellular to periplasm), encoded by ECO26_0297 or ECO26_1056 or ECO26_1980 or ECO26_3142.
- D-Glucuronate 1-phosphate [extracellular space] ⇌ D-Glucuronate 1-phosphate [periplasm]. D-glucuronate 1-phosphate transport via diffusion (extracellular to periplasm), encoded by ECO26_0297 or ECO26_1056 or ECO26_1980 or ECO26_3142.
- D-Glucuronate [extracellular space] ⇌ D-Glucuronate [periplasm]. D-glucuronat transport via diffusion (extracellular to periplasm), encoded by ECO26_0297 or ECO26_1056 or ECO26_1980 or ECO26_3142.
- D-Glucose [extracellular space] ⇌ D-Glucose [periplasm]. glucose transport via diffusion (extracellular to periplasm), encoded by ECO26_0297 or ECO26_1056 or ECO26_1980 or ECO26_3142.
- L-Glutamine [extracellular space] ⇌ L-Glutamine [periplasm]. L-glutamine transport via diffusion (extracellular to periplasm), encoded by ECO26_0297 or ECO26_1056 or ECO26_1980 or ECO26_3142.
- L-Glutamate [extracellular space] ⇌ L-Glutamate [periplasm]. L-glutamate transport via diffusion (extracellular to periplasm), encoded by ECO26_0297 or ECO26_1056 or ECO26_1980 or ECO26_3142.
- D-Glyceraldehyde [extracellular space] ⇌ D-Glyceraldehyde [periplasm]. Glyceraldehyde transport via diffusion (extracellular to periplasm), encoded by ECO26_0297 or ECO26_1056 or ECO26_1980 or ECO26_3142.
- Glycine betaine [extracellular space] ⇌ Glycine betaine [periplasm]. Glycine betaine transport via diffusion (extracellular to periplasm), encoded by ECO26_0297 or ECO26_1056 or ECO26_1980 or ECO26_3142.
- Glycerol 2-phosphate [extracellular space] ⇌ Glycerol 2-phosphate [periplasm]. Glycerol-2-phosphate transport via diffusion (extracellular to periplasm), encoded by ECO26_3142 or ECO26_0297 or ECO26_1056 or ECO26_1980.
- Glycerol 3-phosphate [extracellular space] ⇌ Glycerol 3-phosphate [periplasm]. Glycerol-3-phosphate transport via diffusion (extracellular to periplasm), encoded by ECO26_0297 or ECO26_1056 or ECO26_1980 or ECO26_3142.
- (R)-Glycerate [extracellular space] ⇌ (R)-Glycerate [periplasm]. D-glycerate transport via diffusion (extracellular to periplasm), encoded by ECO26_0297 or ECO26_1056 or ECO26_1980 or ECO26_3142.
- Glycolate [extracellular space] ⇌ Glycolate [periplasm]. glycolate transport via diffusion (extracellular to periplasm), encoded by ECO26_0297 or ECO26_1056 or ECO26_1980 or ECO26_3142.
- Glycerol [extracellular space] ⇌ Glycerol [periplasm]. glycerol transport via diffusion (extracellular to periplasm), encoded by ECO26_0297 or ECO26_1056 or ECO26_1980 or ECO26_3142.
- Glycine [extracellular space] ⇌ Glycine [periplasm]. Glycine transport via diffusion (extracellular to periplasm), encoded by ECO26_0297 or ECO26_1056 or ECO26_1980 or ECO26_3142.
- GMP [extracellular space] ⇌ GMP [periplasm]. GMP transport via diffusion (extracellular to periplasm), encoded by ECO26_1980 or ECO26_3142 or ECO26_0297 or ECO26_1056.
- Guanosine [extracellular space] ⇌ Guanosine [periplasm]. guanosine transport via diffusion (extracellular to periplasm), encoded by ECO26_0297 or ECO26_1056 or ECO26_1980 or ECO26_3142.
- Oxidized glutathione [extracellular space] ⇌ Oxidized glutathione [periplasm]. glutathione (ox) transport via diffusion (extracellular to periplasm), encoded by ECO26_0297 or ECO26_1056 or ECO26_1980 or ECO26_3142.
- Reduced glutathione [extracellular space] ⇌ Reduced glutathione [periplasm]. glutathione transport via diffusion (extracellular to periplasm), encoded by ECO26_0297 or ECO26_1056 or ECO26_1980 or ECO26_3142.
- GTP [extracellular space] ⇌ GTP [periplasm]. GTP transport via diffusion (extracellular to periplasm), encoded by ECO26_0297 or ECO26_1056 or ECO26_1980 or ECO26_3142.